# Cardiolipin Biosynthesis CL(i-14:0/i-17:0/i-16:0/a-21:0)[rac] (PW549964)

Organism: Mus musculus
Category: Metabolic
Propagated by homology from PW477327

## Summary
Cardiolipin (CL) is an important component of the inner mitochondrial membrane where it constitutes about 20% of the total lipid composition. It is essential for the optimal function of numerous enzymes that are involved in mitochondrial energy metabolism (Wikipedia). Cardiolipin biosynthesis occurs mainly in the mitochondria, but there also exists an alternative synthesis route for CDP-diacylglycerol that takes place in the endoplasmic reticulum. This second route may supplement this pathway. All membrane-localized enzymes are coloured dark green in the image. First, dihydroxyacetone phosphate (or glycerone phosphate) from glycolysis is used by the cytosolic enzyme glycerol-3-phosphate dehydrogenase [NAD(+)] to synthesize sn-glycerol 3-phosphate. Second, the mitochondrial outer membrane enzyme glycerol-3-phosphate acyltransferase esterifies an acyl-group to the sn-1 position of sn-glycerol 3-phosphate to form 1-acyl-sn-glycerol 3-phosphate (lysophosphatidic acid or LPA). Third, the enzyme 1-acyl-sn-glycerol-3-phosphate acyltransferase converts LPA into phosphatidic acid (PA or 1,2-diacyl-sn-glycerol 3-phosphate) by esterifying an acyl-group to the sn-2 position of the glycerol backbone. PA is then transferred to the inner mitochondrial membrane to continue cardiolipin synthesis. Fourth, magnesium-dependent phosphatidate cytidylyltransferase catalyzes the conversion of PA into CDP-diacylglycerol. Fifth, CDP-diacylglycerol--glycerol-3-phosphate 3-phosphatidyltransferase synthesizes phosphatidylglycerophosphate (PGP). Sixth, phosphatidylglycerophosphatase and protein-tyrosine phosphatase dephosphorylates PGP to form phosphatidylglycerol (PG). Last, cardiolipin synthase catalyzes the synthesis of cardiolipin by transferring a phosphatidyl group from a second CDP-diacylglycerol to PG. It requires a divalent metal cation cofactor.

## Proteins
Glycerol-3-phosphate dehydrogenase [NAD(+)], cytoplasmic (Gpd1, P13707); Glycerol-3-phosphate dehydrogenase [NAD(+)], cytoplasmic (Gpd1, Q5DTS5); 1-Acyl-sn-glycerol-3-phosphate acyltransferase epsilon (Agpat5, Q9D1E8); 1-acyl-sn-glycerol-3-phosphate acyltransferase epsilon (Agpat5, Q8CGN6); Phosphatidate cytidylyltransferase 2 (Cds2, Q99L43); Phosphatidate cytidylyltransferase 2 (Cds2, Q6NSU1); CDP-diacylglycerol--glycerol-3-phosphate 3-phosphatidyltransferase, mitochondrial (Pgs1, Q8BHF7); CDP-diacylglycerol--glycerol-3-phosphate 3-phosphatidyltransferase, mitochondrial (Pgs1, Q8R4R7); Phosphatidylglycerophosphatase and protein-tyrosine phosphatase 1 (Ptpmt1, Q66GT5); Phosphatidylglycerophosphatase and protein-tyrosine phosphatase 1 (Ptpmt1, Q9D622); Glycerol-3-phosphate acyltransferase; Cardiolipin synthase

## Genes in the diagram
Gpam, Crls1

## Metabolites
CDP-DG(i-14:0/i-17:0); CDP-DG(i-16:0/a-21:0); Coenzyme A; Cytidine monophosphate; Cytidine triphosphate; Dihydroxyacetone phosphate; Glycerol 3-phosphate; Hydrogen Ion; Isoheptadecanoyl-CoA; Isotetradecanoyl-CoA; LysoPA(i-14:0/0:0); NAD; NADH; PA(i-14:0/i-17:0); PG(16:0/16:0); PGP(i-14:0/i-17:0); Phosphate; Pyrophosphate; Water

## Reactions among these elements
1. Dihydroxyacetone phosphate + NADH => Glycerol 3-phosphate + NAD; enzyme: Glycerol-3-phosphate dehydrogenase [NAD(+)], cytoplasmic (Gpd1)
2. Isotetradecanoyl-CoA + Glycerol 3-phosphate => Coenzyme A + LysoPA(i-14:0/0:0); enzyme: Glycerol-3-phosphate acyltransferase
3. LysoPA(i-14:0/0:0) + Isoheptadecanoyl-CoA => PA(i-14:0/i-17:0) + Coenzyme A; enzyme: 1-Acyl-sn-glycerol-3-phosphate acyltransferase epsilon
4. Cytidine triphosphate + PA(i-14:0/i-17:0) => Pyrophosphate + CDP-DG(i-14:0/i-17:0); enzyme: Phosphatidate cytidylyltransferase 2
5. CDP-DG(i-14:0/i-17:0) + Glycerol 3-phosphate => PGP(i-14:0/i-17:0) + Cytidine monophosphate; enzyme: CDP-diacylglycerol--glycerol-3-phosphate 3-phosphatidyltransferase, mitochondrial